Organism: Saccharomyces cerevisiae S288C
Source: YMDB

## Reactions of these enzymes among the pathway's metabolites
1. PA(12:0/14:1(11Z)) + Hydrogen Ion + Cytidine triphosphate => Pyrophosphate + CDP-DG(12:0/14:1(11Z)); enzyme: Phosphatidate cytidylyltransferase (CDS1), Phosphatidate cytidylyltransferase, mitochondrial (TAM41)
2. CDP-DG(12:0/14:1(11Z)) + Glycerol 3-phosphate => PGP(16:0/16:0) + Hydrogen Ion + Cytidine monophosphate; enzyme: CDP-diacylglycerol--glycerol-3-phosphate 3-phosphatidyltransferase (PGS1)
3. PGP(16:0/16:0) + water => phosphate + PG(16:0/16:0); enzyme: Phosphatidylglycerophosphatase GEP4, mitochondrial (GEP4)
4. PG(16:0/16:0) + CDP-DG(15:0/27:1(11Z)) => Cytidine monophosphate + Hydrogen Ion + CL(12:0/14:1(11Z)/15:0/27:1(11Z)); enzyme: Cardiolipin synthase (CRD1)
5. CL(12:0/14:1(11Z)/15:0/27:1(11Z)) => 1-MLCL(0:0/16:0/16:0/16:0); enzyme: Cld1p (N1P9W4)
6. 2-MLCL(16:0/16:0/16:0/0:0) => CL(12:0/14:1(11Z)/15:0/27:1(11Z)); enzyme: Taz1p (N1NWI7)

## Proteins
Probable 1-acyl-sn-glycerol-3-phosphate acyltransferase (SLC1, YDL052C, P33333); Glycerol-3-phosphate O-acyltransferase 1 (GPT1, YBL011W, P32784); Glycerol-3-phosphate O-acyltransferase 2 (GPT2, YKR067W, P36148); Lysophospholipid acyltransferase (ALE1, YOR175C, Q08548); CDP-diacylglycerol--glycerol-3-phosphate 3-phosphatidyltransferase (PGS1, YCL004W, P25578); Phosphatidate cytidylyltransferase (CDS1, YBR029C, P38221); Cardiolipin synthase (CRD1, YDL142C, Q07560); Lipase 5 (TGL5, YOR081C, Q12043); Lipase 4 (TGL4, YKR089C, P36165); Phosphatidylglycerophosphatase GEP4, mitochondrial (GEP4, YHR100C, P38812); Taz1p (N1NWI7); Cld1p (N1P9W4); Mitochondrial distribution and morphology protein 35 (MDM35, YKL053C-A, O60200); Mitochondrial distribution and morphology protein 10 (MDM10, YAL010C, P18409); Maintenance of mitochondrial morphology protein 1 (MMM1, YLL006W, P41800); Mitochondrial distribution and morphology protein 34 (MDM34, YGL219C, P53083); Phosphatidate cytidylyltransferase, mitochondrial (TAM41, YGR046W, P53230); Protein UPS1, mitochondrial (UPS1, YLR193C, Q05776); Lysophosphatidic acid:oleoyl-CoA acyltransferase 1 (LOA1, YPR139C, Q06508); Mitochondrial distribution and morphology protein 12 (MDM12, YOL009C, Q92328)

## Metabolites
Coenzyme A; Glycerol 3-phosphate; Pyrophosphate; LPA(16:0/0:0); Cytidine triphosphate; Palmityl-CoA; Dihydroxyacetone phosphate; Cytidine monophosphate; NADPH; NADP; hexadec-2-enoyl-CoA; palmitoyl-CoA; hydron; water; phosphate; PA(16:0/16:1(9Z)); CL(12:0/14:1(11Z)/15:0/27:1(11Z)); 1-MLCL(0:0/16:0/16:0/16:0); 2-MLCL(16:0/16:0/16:0/0:0); CDP-DG(12:0/14:1(11Z)); CDP-DG(15:0/27:1(11Z)); PA(12:0/14:1(11Z)); PGP(16:0/16:0); PG(16:0/16:0); Glycerone phosphate

Pathway: Cardiolipin Biosynthesis CL(12:0/14:1(11Z)/15:0/27:1(11Z)) (PW006396)